One subsystem of 24_shewanella_putrefaciens_gca_900457125 (hariszaf/metabolic_toy_model), a genome-scale metabolic model of an organism or community that the file does not name: 9 reactions and 8 genes.
The model file names no subsystems; reactions are grouped by the subsystem or pathway that their identifiers have in BiGG, VMH, KEGG or MetaCyc, so a group may be only a fragment of its pathway.

reaction | equation | compartment | EC | gene rule | PMID
5-methyltetrahydrofolate:NADP+ oxidoreductase | NADP + 5-Methyltetrahydrofolate ⇌ NADPH + H+ + 5-10-Methylenetetrahydrofolate | cytosol | 1.5.1.20 | ENSB:D-Kh7YM_O9E30ug | -
5,10-methylenetetrahydrofolate:NADP+ oxidoreductase | NADP + 5-10-Methylenetetrahydrofolate ⇌ NADPH + 5-10-Methenyltetrahydrofolate | cytosol | 1.5.1.5 | ENSB:1Hx6M1ZGwmcVgX6 | -
5,10-Methenyltetrahydrofolate 5-hydrolase(decyclizing) | H2O + 5-10-Methenyltetrahydrofolate ⇌ H+ + 10-Formyltetrahydrofolate | cytosol | 3.5.4.9 | ENSB:1Hx6M1ZGwmcVgX6 | -
rxn03005 | 2 H+ + Tetrahydrofolate + N-Formyl-GAR ⇌ H2O + 5-10-Methenyltetrahydrofolate + GAR | cytosol | 2.1.2.2 | ENSB:sIUDC69DMH_WC-W | -
S-Aminomethyldihydrolipoylprotein:(6S)-tetrahydrofolate aminomethyltransferase (ammonia-forming) | H2O + 5-10-Methenyltetrahydrofolate ⇌ H+ + 5-Formyltetrahydrofolate | cytosol | 2.1.2.10 | ENSB:HRjbPpDiMA6FF1U | -
5-Formyltetrahydrofolate cyclo-ligase (ADP-forming) | ATP + 5-Formyltetrahydrofolate → ADP + Phosphate + 5-10-Methenyltetrahydrofolate | cytosol | 6.3.3.2 | ENSB:DLB0LuWmX-VR6do | -
Formate:tetrahydrofolate ligase (ADP-forming) | ATP + Formate + Tetrahydrofolate → ADP + Phosphate + 10-Formyltetrahydrofolate | cytosol | 6.3.4.3 | ENSB:cEttBA4U5FwNIop | -
5,6,7,8-Tetrahydrofolate:NADP+ oxidoreductase | NADP + Tetrahydrofolate ⇌ NADPH + H+ + Dihydrofolate | cytosol | 1.5.1.3 | ENSB:uaNlpV4-upf8GBr or ENSB:mpZ4MZKC0kO4tB0 | -
Dihydrofolate:NADP+ oxidoreductase | NADP + Dihydrofolate ⇌ NADPH + H+ + Folate | cytosol | 1.5.1.3 | ENSB:uaNlpV4-upf8GBr or ENSB:mpZ4MZKC0kO4tB0 | -

Subsystem: One carbon pool by folate